P3_A10 (Mvgnu/glyclact): Phosphonate and phosphinate metabolism
Organism: an organism or community that the file does not name
3 reactions and 1 gene.
The model file names no subsystems; reactions are grouped by the subsystem or pathway that their identifiers have in BiGG, VMH, KEGG or MetaCyc, so a group may be only a fragment of its pathway.

1. 2 aminoethylphosphonate pyruvate transaminase (AEPTA)
   2-Aminoethylphosphonate + Pyruvate ⇌ L-Alanine + Phosphonoacetaldehyde + H+  (cytosol)

2. Phosphonoaldehyde dehydrogenase   NADH (PALDO2)
   NADH + O2 + Phosphonoacetaldehyde ⇌ H2O + NAD+ + Phosphonoacetate  (cytosol)

3. Phosphonoacetate hydrolase (PHNACH)
   H2O + Phosphonoacetate → Acetate + Phosphate  (cytosol)
   Genes: HBJIPAMK_01171